De Novo Triacylglycerol Biosynthesis TG(i-22:0/i-12:0/i-17:0) (SMP0107921, PW108962)

Organism: Rattus norvegicus
Category: Metabolic

Summary
A triglyceride (TG, triacylglycerol, TAG, or triacylglyceride) is an ester derived from glycerol and three fatty acids. Triglycerides are the main constituents of body fat in humans and other animals, as well as vegetable fat. They are also present in the blood to enable the bidirectional transference of adipose fat and blood glucose from the liver, and are a major component of human skin oils (Wikipedia). De novo biosynthesis of triglycerides is also known as the phosphatidic acid pathway, and it is mainly associated with the liver and adipose tissue. All membrane-localized enzymes are coloured dark green in the image. First, dihydroxyacetone phosphate (or glycerone phosphate) from glycolysis is used by the cytosolic enzyme glycerol-3-phosphate dehydrogenase [NAD(+)] to synthesize sn-glycerol 3-phosphate. Second, the mitochondrial outer membrane enzyme glycerol-3-phosphate acyltransferase esterifies an acyl-group to the sn-1 position of sn-glycerol 3-phosphate to form 1-acyl-sn-glycerol 3-phosphate (lysophosphatidic acid or LPA). The next three steps are localized to the endoplasmic reticulum membrane. The enzyme 1-acyl-sn-glycerol-3-phosphate acyltransferase converts LPA into phosphatidic acid (1,2-diacyl-sn-glycerol 3-phosphate) by esterifying an acyl-group to the sn-2 position of the glycerol backbone. Next, magnesium-dependent phosphatidate phosphatase catalyzes the conversion of phosphatidic acid into diacylglycerol. Last, the enzyme diacylglycerol O-acyltransferase synthesizes triacylglycerol from diacylglycerol and a fatty acyl-CoA.

Proteins
Glycerol-3-phosphate dehydrogenase [NAD(+)] (Gpd1l, D3ZAP9); Glycerol-3-phosphate acyltransferase 2, mitochondrial (Gpat2, D3ZI76); 1-acylglycerol-3-phosphate O-acyltransferase 1; Lipin 2; Diacylglycerol O-acyltransferase 1 (Dgat1, Q9ERM3)

Metabolites
Coenzyme A; DG(i-22:0/i-12:0/0:0); Dihydroxyacetone phosphate; Glycerol 3-phosphate; Hydrogen Ion; Isodocosanoyl-CoA; Isododecanoyl-CoA; Isoheptadecanoyl-CoA; LPA(i-22:0/0:0); NAD; NADH; PA(i-22:0/i-12:0); Phosphate; TG(i-22:0/i-12:0/i-17:0); Water

Steps
1. NADH + Dihydroxyacetone phosphate + Hydrogen Ion => NAD + Glycerol 3-phosphate; enzyme: Glycerol-3-phosphate dehydrogenase [NAD(+)], cytoplasmic (Gpd1l)
2. Isodocosanoyl-CoA + Glycerol 3-phosphate => Coenzyme A + LPA(i-22:0/0:0); enzyme: Glycerol-3-phosphate acyltransferase 2, mitochondrial (Gpat2)
3. Transport: LPA(i-22:0/0:0) [Mitochondrial Outer Membrane] => LPA(i-22:0/0:0) [Endoplasmic Reticulum Membrane]
4. LPA(i-22:0/0:0) + Isododecanoyl-CoA => Coenzyme A + PA(i-22:0/i-12:0); enzyme: 1-acylglycerol-3-phosphate O-acyltransferase 1
5. Water + PA(i-22:0/i-12:0) => DG(i-22:0/i-12:0/0:0) + Phosphate; enzyme: Lipin 2
6. DG(i-22:0/i-12:0/0:0) + Isoheptadecanoyl-CoA => TG(i-22:0/i-12:0/i-17:0) + Coenzyme A; enzyme: Diacylglycerol O-acyltransferase (Dgat1)

Linked pathways
Glycolysis via Dihydroxyacetone phosphate